115544.0 (lanl/friendlyNets): Citrate cycle (TCA cycle)
Organism: Parasporobacterium paucivorans
8 reactions and 11 genes.
The model file names no subsystems; reactions are grouped by the subsystem or pathway that their identifiers have in BiGG, VMH, KEGG or MetaCyc, so a group may be only a fragment of its pathway.

1. Pyruvate:carbon-dioxide ligase (ADP-forming) (rxn00250_c0), EC 6.4.1.1
   ATP + Pyruvate + H2CO3 -> ADP + Phosphate + Oxaloacetate + H+  (cytosol)
   Genes: SHJ00206.1

2. acetyl-CoA:oxaloacetate C-acetyltransferase (thioester-hydrolysing) (rxn00256_c0), EC 2.3.3.1, 2.3.3.16, 2.3.3.3
   H2O + Acetyl-CoA + Oxaloacetate -> CoA + H+ + Citrate  (cytosol)
   Genes: SHI59074.1

3. citrate hydro-lyase (cis-aconitate-forming) (rxn00974_c0), EC 4.2.1.3, 4.2.1.4
   Citrate <-> H2O + cis-Aconitate  (cytosol)
   Genes: SHJ43869.1

4. isocitrate hydro-lyase (cis-aconitate-forming) (rxn01388_c0), EC 4.2.1.3
   Isocitrate <-> cis-Aconitate + H2O  (cytosol)
   Genes: SHJ43869.1

5. (S)-malate hydro-lyase (fumarate-forming) (rxn00799_c0), EC 4.2.1.2
   L-Malate <-> H2O + Fumarate  (cytosol)
   Genes: SHI45922.1 or SHI45884.1

6. Isocitrate:NADP+ oxidoreductase (decarboxylating) (rxn01387_c0), EC 1.1.1.42
   Isocitrate + NADP <-> NADPH + H+ + Oxalosuccinate  (cytosol)
   Genes: SHI87769.1

7. oxalosuccinate carboxy-lyase (2-oxoglutarate-forming) (rxn00199_c0), EC 1.1.1.42, 4.1.1.-
   Oxalosuccinate + H+ -> 2-Oxoglutarate + CO2  (cytosol)
   Genes: SHI87769.1

8. 2-oxoglutarate:ferredoxin oxidoreductase (decarboxylating) (rxn14048_c0), EC 1.2.7.3
   CoA + 2-Oxoglutarate + 2 Oxidizedferredoxin -> CO2 + H+ + Succinyl-CoA + 2 Reducedferredoxin  (cytosol)
   Genes: SHJ39535.1 or SHI85540.1 or SHI85490.1 or SHJ39578.1 or SHI85593.1 or SHJ39578.1

Genes: SHI87769.1, SHJ00206.1, SHI45922.1, SHI45884.1, SHJ43869.1, SHI59074.1, SHJ39535.1, SHI85540.1, SHI85490.1, SHJ39578.1, SHI85593.1